525371.3 (emmamglass/ProbioticsAndWomensHealth): genome-scale metabolic model of Pseudoroseomonas cervicalis ATCC 49957
File 525371.3.sbml in the GitHub repository emmamglass/ProbioticsAndWomensHealth.

The model has 1397 reactions, 1493 metabolites and 1421 genes. Metabolites by compartment: cytosol 1451, extracellular 42.
The model file names no subsystems; reactions are grouped by the subsystem or pathway that their identifiers have in BiGG, VMH, KEGG or MetaCyc, so a group may be only a fragment of its pathway.

Subsystems (reactions, genes):
- Reactions with no subsystem: 111, 198
- Purine metabolism: 80, 135
- Pyrimidine metabolism: 55, 59
- Porphyrin and chlorophyll metabolism: 45, 57
- Exchange and demand reactions: 43, 0
- Fatty acid biosynthesis: 39, 36
- Transport: 39, 0
- Arginine and proline metabolism: 37, 73
- Glycine, serine and threonine metabolism: 33, 56
- Cysteine and methionine metabolism: 28, 45
- Glycolysis / Gluconeogenesis: 27, 59
- Pentose phosphate pathway: 23, 36
- Alanine, aspartate and glutamate metabolism: 22, 34
- Nicotinate and nicotinamide metabolism: 22, 29
- Glycerophospholipid metabolism: 21, 26
- Phenylalanine metabolism: 21, 58
- Fatty acid elongation: 21, 11
- Benzoate degradation: 20, 30
- Metabolism of xenobiotics by cytochrome P450: 20, 19
- Phenylalanine, tyrosine and tryptophan biosynthesis: 19, 32
- Ubiquinone and other terpenoid-quinone biosynthesis: 19, 28
- Histidine metabolism: 19, 30
- Tryptophan metabolism: 18, 29
- Valine, leucine and isoleucine degradation: 18, 35
- Fructose and mannose metabolism: 17, 26
- Amino sugar and nucleotide sugar metabolism: 17, 18
- Glyoxylate and dicarboxylate metabolism: 16, 38
- Valine, leucine and isoleucine biosynthesis: 16, 17
- Aminobenzoate degradation: 16, 24
- Pyruvate metabolism: 15, 24
- Tyrosine metabolism: 15, 17
- Folate biosynthesis: 15, 13
- Glutathione metabolism: 14, 26
- Terpenoid backbone biosynthesis: 14, 11
- Pentose and glucuronate interconversions: 14, 26
- Vitamin B6 metabolism: 13, 13
- Pantothenate and CoA biosynthesis: 13, 21
- Chlorocyclohexane and chlorobenzene degradation: 13, 15
- Starch and sucrose metabolism: 13, 20
- Lipopolysaccharide biosynthesis: 13, 17
- Citrate cycle (TCA cycle): 12, 18
- Lysine biosynthesis: 12, 22
- Galactose metabolism: 11, 14
- Fatty Acid Degradation: 11, 34
- Riboflavin metabolism: 11, 12
- Limonene and pinene degradation: 11, 15
- Propanoate metabolism: 11, 18
- Ascorbate and aldarate metabolism: 10, 20
- One carbon pool by folate: 9, 12
- Butanoate metabolism: 9, 12
- Fluorobenzoate degradation: 9, 11
- Drug metabolism - cytochrome P450: 8, 21
- Thiamine metabolism: 8, 10
- Methane metabolism: 8, 9
- Peptidoglycan biosynthesis: 8, 8
- Nitrogen metabolism: 7, 11
- Chloroalkane and chloroalkene degradation: 7, 13
- Streptomycin biosynthesis: 7, 14
- beta-Alanine metabolism: 7, 23
- Sulfur metabolism: 7, 14
- Steroid hormone biosynthesis: 7, 2
- Biotin metabolism: 6, 9
- Glycerolipid metabolism: 6, 12
- Glucosinolate biosynthesis: 6, 3
- Drug metabolism - other enzymes: 5, 9
- Selenocompound metabolism: 5, 18
- Primary bile acid biosynthesis: 5, 2
- Cyanoamino acid metabolism: 4, 15
- Inositol phosphate metabolism: 4, 10
- C5-Branched dibasic acid metabolism: 4, 10
- Styrene degradation: 4, 14
- Geraniol degradation: 4, 5
- Toluene degradation: 4, 7
- Xylene degradation: 4, 2
- Monoterpenoid biosynthesis: 4, 1
- Steroid biosynthesis: 4, 1
- Caprolactam degradation: 3, 14
- Taurine and hypotaurine metabolism: 3, 12
- Synthesis and degradation of ketone bodies: 3, 6
- D-Alanine metabolism: 3, 6
- Lipoic acid metabolism: 3, 3
- Lysine degradation: 3, 5
- Retinol metabolism: 3, 7
- fatty acid beta-oxidation II (peroxisome): 3, 12
- Biosynthesis of type II polyketide backbone: 3, 1
- D-Glutamine and D-glutamate metabolism: 3, 3
- Carotenoid biosynthesis: 3, 1
- alpha-Linolenic acid metabolism: 3, 1
- Nitrotoluene degradation: 3, 2
- Novobiocin biosynthesis: 2, 1
- Phosphonate and phosphinate metabolism: 2, 6
- Penicillin and cephalosporin biosynthesis: 2, 3
- Arachidonic acid metabolism: 2, 2
- molybdenum cofactor biosynthesis: 2, 12
- Carbon fixation in photosynthetic organisms: 2, 3
- Aminoacyl-tRNA biosynthesis: 2, 6
- D-Arginine and D-ornithine metabolism: 2, 2
- Naphthalene degradation: 2, 6
- Carbon fixation pathways in prokaryotes: 2, 4
- Sphingolipid metabolism: 2, 3
- Biosynthesis of siderophore group nonribosomal peptides: 2, 3
- Steroid degradation: 2, 1
- capsaicin biosynthesis: 2, 0
- pyruvate fermentation to acetate and lactate I: 1, 10
- superpathway of cytosolic glycolysis (plants), pyruvate dehydrogenase and TCA cycle: 1, 5
- Biosynthesis of unsaturated fatty acids: 1, 22
- gallate degradation II: 1, 2
- unsaturated, even numbered fatty acid beta-oxidation: 1, 3
- N-Glycan biosynthesis: 1, 4
- enterobacterial common antigen biosynthesis: 1, 2
- Ether lipid metabolism: 1, 3
- base-degraded thiamine salvage: 1, 2
- Biosynthesis of ansamycins: 1, 2
- superpathway of seleno-compound metabolism: 1, 4
- S-methyl-5'-thioadenosine degradation III: 1, 5
- beta-alanine biosynthesis II: 1, 4
- Tetracycline biosynthesis: 1, 1
- superpathway of (Kdo)2-lipid A biosynthesis: 1, 2
- Butirosin and neomycin biosynthesis: 1, 2
- lactose degradation II: 1, 2
- Kdo transfer to lipid IVA III (Chlamydia): 1, 3
- acetyl-CoA fermentation to butanoate II: 1, 2
- cyanate degradation: 1, 2
- Ethylbenzene degradation: 1, 1
- citrate lyase activation: 1, 1
- mannosylfructose biosynthesis: 1, 1
- Phenylpropanoid biosynthesis: 1, 3
- 4-hydroxyphenylacetate degradation: 1, 2
- Polyketide sugar unit biosynthesis: 1, 2
- glycerol degradation V: 1, 2
- Sesquiterpenoid and triterpenoid biosynthesis: 1, 1
- sulfide oxidation III (persulfide dioxygenase): 1, 3
- Bisphenol degradation: 1, 1
- Clavulanic acid biosynthesis: 1, 1
- poly(ribitol phosphate) wall teichoic acid biosynthesis I (B. subtilis): 1, 0
- iron reduction and absorption: 1, 0
- L-leucine degradation I: 1, 0
- L-lysine biosynthesis I: 1, 0
- rubber biosynthesis: 1, 0
- nitrite-dependent anaerobic methane oxidation: 1, 0

Biomass reaction Biomass Reaction: 0.4 Protein biosynthesis + 0.15 RNA transcription + 0.05 DNA replication + 0.05 Lipid + 0.2 Cell Wall polymer + 0.2 Cofactor Pool + 20 H2O + 20 ATP => Biomass + 20 ADP + 20 Phosphate